SRR9274653.asm1 (Gibbons-Lab/2021_microbiome_course_data): Vitamins and Cofactor Biosynthesis
Organism: an organism or community that the file does not name
4 reactions and 2 genes.
The model file names no subsystems; reactions are grouped by the subsystem or pathway that their identifiers have in BiGG, VMH, KEGG or MetaCyc, so a group may be only a fragment of its pathway.

reaction | equation | compartment | EC | gene rule | PMID
HMPK2: Hydroxymethylpyrimidine kinase (CTP) | 4-Amino-5-hydroxymethyl-2-methylpyrimidine + CTP → 4-Amino-2-methyl-5-phosphomethylpyrimidine + CDP + H+ | cytosol | - | k141_23_203 | -
HMPK3: Hydroxymethylpyrimidine kinase (UTP) | 4-Amino-5-hydroxymethyl-2-methylpyrimidine + UTP → 4-Amino-2-methyl-5-phosphomethylpyrimidine + H+ + UDP | cytosol | - | k141_23_203 | -
HMPK4: Hydroxymethylpyrimidine kinase (GTP) | 4-Amino-5-hydroxymethyl-2-methylpyrimidine + GTP → 4-Amino-2-methyl-5-phosphomethylpyrimidine + GDP + H+ | cytosol | - | k141_23_203 | -
PPNCL: Phosphopantothenate-cysteine ligase | D-4'-Phosphopantothenate + CTP + L-Cysteine → N-((R)-4-Phosphopantothenoyl)-L-cysteine + CDP + H+ + Phosphate | cytosol | 6.3.2.5 | k141_30_425 | -

Genes: k141_23_203, k141_30_425